P1_H3 (Mvgnu/glyclact): Nucleotides
Organism: an organism or community that the file does not name
5 reactions and 1 gene.
The model file names no subsystems; reactions are grouped by the subsystem or pathway that their identifiers have in BiGG, VMH, KEGG or MetaCyc, so a group may be only a fragment of its pathway.

reaction | equation | compartment | EC | gene rule | PMID
Adenylate kinase (d form) | DAMP + DATP <-> 2 DADP | cytosol | - | - | -
ADPglucose diphosphatase | ADPglucose + H2O -> AMP + D-Glucose 1-phosphate + 2 H+ | cytosol | 3.6.1.13, 3.6.1.21, 3.6.1.9 | - | -
Adenylate kinase | CMP + CTP <-> 2 CDP | cytosol | - | - | -
Nucleoside-diphosphate kinase (ATP dIDP) | ATP + DIDP; 2'-deoxyinosine-5'-diphosphate(3-) <-> ADP + DITP(4-) | cytosol | 2.7.4.6 | - | -
Sulfate adenylyltransferase | ATP + H+ + Sulfate -> Adenosine 5'-phosphosulfate + Diphosphate | cytosol | 2.7.7.4 | PNJCJDOM_02105 | -